Cysteine and methionine metabolism in Amylolactobacillus amylophilus DSM 20533 = JCM 1125
Subsystem of Lactobacillus amylophilus DSM 20533 = JCM 1125 (Tjmoutinho/Lactobacillus), a genome-scale metabolic model of Amylolactobacillus amylophilus DSM 20533 = JCM 1125. It holds 4 reactions and 3 genes.
The model file names no subsystems; reactions are grouped by the subsystem or pathway that their identifiers have in BiGG, VMH, KEGG or MetaCyc, so a group may be only a fragment of its pathway.

1. Methylthioadenosine methylthioribohydrolase, EC 3.2.2.16, 3.2.2.9
   H2O + 5-Methylthioadenosine <=> Adenine + 5-Methylthio-D-ribose  (cytosol)
   Genes: 1423721_._4_._peg_._537 and 1423721_._4_._peg_._537

2. S-Adenosyl-L-homocysteine homocysteinylribohydrolase, EC 3.2.2.9
   H2O + S-Adenosyl-homocysteine <=> Adenine + S-Ribosylhomocysteine  (cytosol)
   Genes: 1423721_._4_._peg_._537 and 1423721_._4_._peg_._537

3. ATP:L-methionine S-adenosyltransferase, EC 2.5.1.6
   H2O + ATP + L-Methionine => Phosphate + PPi + S-Adenosyl-L-methionine + H+  (cytosol)
   Genes: 1423721_._4_._peg_._1301

4. 3-Mercaptolactate:NAD+ oxidoreductase, EC 1.1.1.27
   NAD + 3-Mercaptolactate <=> NADH + H+ + Mercaptopyruvate  (cytosol)
   Genes: 1423721_._4_._peg_._1065

Genes: 1423721_._4_._peg_._537, 1423721_._4_._peg_._1301, 1423721_._4_._peg_._1065